A KEGG organism pathway
Organism: Mycobacterium tuberculosis variant africanum (Prokaryotes > Bacteria > Actinomycetota > Mycobacterium)
Projected from a reference pathway through KEGG orthologs, so not all of it need apply to this organism.

[Reaction sequence 1]
(1) Acetyl-[acyl-carrier protein] + Malonyl-[acyl-carrier protein] => Acetoacetyl-[acp]. Acetyl-[acyl-carrier protein] + Malonyl-[acyl-carrier protein] <=> Acetoacetyl-[acp] + CO2 + Acyl-carrier protein (R04355, EC 2.3.1.-). Catalysed by fatty acid synthase, bacteria type: fas (MAF_25390).
(2) Acetoacetyl-[acp] => (3R)-3-Hydroxybutanoyl-[acyl-carrier protein]. (3R)-3-Hydroxybutanoyl-[acyl-carrier protein] + NADP+ <=> Acetoacetyl-[acp] + NADPH + H+ (R04533, EC 1.1.1.100, 2.3.1.-). Catalysed by 3-oxoacyl-[acyl-carrier protein] reductase: fabG4 (MAF_02430), fabG2 (MAF_13740), MAF_35710; fatty acid synthase, bacteria type: fas.
(3) (3R)-3-Hydroxybutanoyl-[acyl-carrier protein] => But-2-enoyl-[acyl-carrier protein]. (3R)-3-Hydroxybutanoyl-[acyl-carrier protein] <=> But-2-enoyl-[acyl-carrier protein] + H2O (R04428, EC 2.3.1.-). Catalysed by fatty acid synthase, bacteria type: fas.
(4) But-2-enoyl-[acyl-carrier protein] => Butyryl-[acp]. Butyryl-[acp] + NAD+ <=> But-2-enoyl-[acyl-carrier protein] + NADH + H+ (R04429, EC 2.3.1.-). Catalysed by fatty acid synthase, bacteria type: fas.
(5) Butyryl-[acp] + Malonyl-[acyl-carrier protein] => 3-Oxohexanoyl-[acp]. Butyryl-[acp] + Malonyl-[acyl-carrier protein] <=> 3-Oxohexanoyl-[acp] + CO2 + Acyl-carrier protein (R04952, EC 2.3.1.-). Catalysed by fatty acid synthase, bacteria type: fas.
(6) 3-Oxohexanoyl-[acp] => (3R)-3-Hydroxyhexanoyl-[acyl-carrier protein]. (3R)-3-Hydroxyhexanoyl-[acyl-carrier protein] + NADP+ <=> 3-Oxohexanoyl-[acp] + NADPH + H+ (R04953, EC 1.1.1.100, 2.3.1.-). Catalysed by 3-oxoacyl-[acyl-carrier protein] reductase: fabG4, fabG2, MAF_35710; fatty acid synthase, bacteria type: fas.
(7) (3R)-3-Hydroxyhexanoyl-[acyl-carrier protein] => trans-Hex-2-enoyl-[acp]. (3R)-3-Hydroxyhexanoyl-[acyl-carrier protein] <=> trans-Hex-2-enoyl-[acp] + H2O (R04954, EC 2.3.1.-). Catalysed by fatty acid synthase, bacteria type: fas.
(8) trans-Hex-2-enoyl-[acp] => Hexanoyl-[acp]. Hexanoyl-[acp] + NAD+ <=> trans-Hex-2-enoyl-[acp] + NADH + H+ (R04955, EC 2.3.1.-). Catalysed by fatty acid synthase, bacteria type: fas.
(9) Hexanoyl-[acp] + Malonyl-[acyl-carrier protein] => 3-Oxooctanoyl-[acp]. Hexanoyl-[acp] + Malonyl-[acyl-carrier protein] <=> 3-Oxooctanoyl-[acp] + CO2 + Acyl-carrier protein (R04957, EC 2.3.1.-). Catalysed by fatty acid synthase, bacteria type: fas.
(10) 3-Oxooctanoyl-[acp] => (3R)-3-Hydroxyoctanoyl-[acyl-carrier protein]. (3R)-3-Hydroxyoctanoyl-[acyl-carrier protein] + NADP+ <=> 3-Oxooctanoyl-[acp] + NADPH + H+ (R04536, EC 1.1.1.100, 2.3.1.-). Catalysed by 3-oxoacyl-[acyl-carrier protein] reductase: fabG4, fabG2, MAF_35710; fatty acid synthase, bacteria type: fas.
(11) (3R)-3-Hydroxyoctanoyl-[acyl-carrier protein] => trans-Oct-2-enoyl-[acp]. (3R)-3-Hydroxyoctanoyl-[acyl-carrier protein] <=> trans-Oct-2-enoyl-[acp] + H2O (R04537, EC 2.3.1.-). Catalysed by fatty acid synthase, bacteria type: fas.
(12) trans-Oct-2-enoyl-[acp] => Octanoyl-[acp]. Octanoyl-[acp] + NAD+ <=> trans-Oct-2-enoyl-[acp] + NADH + H+ (R04958, EC 2.3.1.-). Catalysed by fatty acid synthase, bacteria type: fas.
(13) Octanoyl-[acp] + Malonyl-[acyl-carrier protein] => 3-Oxodecanoyl-[acp]. Octanoyl-[acp] + Malonyl-[acyl-carrier protein] <=> 3-Oxodecanoyl-[acp] + CO2 + Acyl-carrier protein (R04960, EC 2.3.1.-). Catalysed by fatty acid synthase, bacteria type: fas.
(14) 3-Oxodecanoyl-[acp] => (3R)-3-Hydroxydecanoyl-[acyl-carrier protein]. (3R)-3-Hydroxydecanoyl-[acyl-carrier protein] + NADP+ <=> 3-Oxodecanoyl-[acp] + NADPH (R04534, EC 1.1.1.100, 2.3.1.-). Catalysed by 3-oxoacyl-[acyl-carrier protein] reductase: fabG4, fabG2, MAF_35710; fatty acid synthase, bacteria type: fas.
(15) (3R)-3-Hydroxydecanoyl-[acyl-carrier protein] => trans-Dec-2-enoyl-[acp]. (3R)-3-Hydroxydecanoyl-[acyl-carrier protein] <=> trans-Dec-2-enoyl-[acp] + H2O (R04535, EC 2.3.1.-). Catalysed by fatty acid synthase, bacteria type: fas.
(16) trans-Dec-2-enoyl-[acp] => Decanoyl-[acp]. Decanoyl-[acp] + NAD+ <=> trans-Dec-2-enoyl-[acp] + NADH + H+ (R04961, EC 2.3.1.-). Catalysed by fatty acid synthase, bacteria type: fas.
(17) Decanoyl-[acp] + Malonyl-[acyl-carrier protein] => 3-Oxododecanoyl-[acp]. Decanoyl-[acp] + Malonyl-[acyl-carrier protein] <=> 3-Oxododecanoyl-[acp] + CO2 + Acyl-carrier protein (R04963, EC 2.3.1.-). Catalysed by fatty acid synthase, bacteria type: fas.
(18) 3-Oxododecanoyl-[acp] => (3R)-3-Hydroxydodecanoyl-[acyl-carrier protein]. (3R)-3-Hydroxydodecanoyl-[acyl-carrier protein] + NADP+ <=> 3-Oxododecanoyl-[acp] + NADPH + H+ (R04964, EC 1.1.1.100, 2.3.1.-). Catalysed by 3-oxoacyl-[acyl-carrier protein] reductase: fabG4, fabG2, MAF_35710; fatty acid synthase, bacteria type: fas.
(19) (3R)-3-Hydroxydodecanoyl-[acyl-carrier protein] => trans-Dodec-2-enoyl-[acp]. (3R)-3-Hydroxydodecanoyl-[acyl-carrier protein] <=> trans-Dodec-2-enoyl-[acp] + H2O (R04965, EC 2.3.1.-). Catalysed by fatty acid synthase, bacteria type: fas.
(20) trans-Dodec-2-enoyl-[acp] => Dodecanoyl-[acyl-carrier protein]. Dodecanoyl-[acyl-carrier protein] + NAD+ <=> trans-Dodec-2-enoyl-[acp] + NADH + H+ (R04724, EC 2.3.1.-). Catalysed by fatty acid synthase, bacteria type: fas.
(21) Dodecanoyl-[acyl-carrier protein] + Malonyl-[acyl-carrier protein] => 3-Oxotetradecanoyl-[acp]. Dodecanoyl-[acyl-carrier protein] + Malonyl-[acyl-carrier protein] <=> 3-Oxotetradecanoyl-[acp] + CO2 + Acyl-carrier protein (R04726, EC 2.3.1.-). Catalysed by fatty acid synthase, bacteria type: fas.
(22) 3-Oxotetradecanoyl-[acp] => (3R)-3-Hydroxytetradecanoyl-[acyl-carrier protein]. (3R)-3-Hydroxytetradecanoyl-[acyl-carrier protein] + NADP+ <=> 3-Oxotetradecanoyl-[acp] + NADPH + H+ (R04566, EC 1.1.1.100, 2.3.1.-). Catalysed by 3-oxoacyl-[acyl-carrier protein] reductase: fabG4, fabG2, MAF_35710; fatty acid synthase, bacteria type: fas.
(23) (3R)-3-Hydroxytetradecanoyl-[acyl-carrier protein] => trans-Tetradec-2-enoyl-[acp]. (3R)-3-Hydroxytetradecanoyl-[acyl-carrier protein] <=> trans-Tetradec-2-enoyl-[acp] + H2O (R04568, EC 2.3.1.-). Catalysed by fatty acid synthase, bacteria type: fas.
(24) trans-Tetradec-2-enoyl-[acp] => Tetradecanoyl-[acp]. Tetradecanoyl-[acp] + NAD+ <=> trans-Tetradec-2-enoyl-[acp] + NADH + H+ (R04966, EC 2.3.1.-). Catalysed by fatty acid synthase, bacteria type: fas.
(25) Tetradecanoyl-[acp] + Malonyl-[acyl-carrier protein] => 3-Oxohexadecanoyl-[acp]. Tetradecanoyl-[acp] + Malonyl-[acyl-carrier protein] <=> 3-Oxohexadecanoyl-[acp] + CO2 + Acyl-carrier protein (R04968, EC 2.3.1.-). Catalysed by fatty acid synthase, bacteria type: fas.
(26) 3-Oxohexadecanoyl-[acp] => (3R)-3-Hydroxypalmitoyl-[acyl-carrier protein]. (3R)-3-Hydroxypalmitoyl-[acyl-carrier protein] + NADP+ <=> 3-Oxohexadecanoyl-[acp] + NADPH + H+ (R04543, EC 1.1.1.100, 2.3.1.-). Catalysed by 3-oxoacyl-[acyl-carrier protein] reductase: fabG4, fabG2, MAF_35710; fatty acid synthase, bacteria type: fas.
(27) (3R)-3-Hydroxypalmitoyl-[acyl-carrier protein] => trans-Hexadec-2-enoyl-[acp]. (3R)-3-Hydroxypalmitoyl-[acyl-carrier protein] <=> trans-Hexadec-2-enoyl-[acp] + H2O (R04544, EC 2.3.1.-). Catalysed by fatty acid synthase, bacteria type: fas.
(28) trans-Hexadec-2-enoyl-[acp] => Hexadecanoyl-[acp]. Hexadecanoyl-[acp] + NAD+ <=> trans-Hexadec-2-enoyl-[acp] + NADH + H+ (R04969, EC 2.3.1.-). Catalysed by fatty acid synthase, bacteria type: fas.

[Reaction sequence 2 (genes listed for only part of it)]
(1) Palmitoyl-CoA => trans-Hexadec-2-enoyl-CoA. Palmitoyl-CoA + FAD <=> trans-Hexadec-2-enoyl-CoA + FADH2 (R01279, EC 1.3.8.7, 1.3.8.8). Catalysed by acyl-CoA dehydrogenase: fadE1 (MAF_01310), fadE2 (MAF_01540), fadE4 (MAF_02310), fadE13 (MAF_09840), fadE23 (MAF_31480); long-chain-acyl-CoA dehydrogenase: fadE20 (MAF_27280).
(2) trans-Hexadec-2-enoyl-CoA <=> (S)-3-Hydroxyhexadecanoyl-CoA. (S)-3-Hydroxyhexadecanoyl-CoA <=> trans-Hexadec-2-enoyl-CoA + H2O (R04738, EC 4.2.1.17). Catalysed by enoyl-CoA hydratase: echA8 (MAF_10830), echA12 (MAF_14940), echA13 (MAF_19580), echA14 (MAF_25010), echA17 (MAF_30460), echA20 (MAF_35620); 3-hydroxyacyl-CoA dehydrogenase / enoyl-CoA hydratase / 3-hydroxybutyryl-CoA epimerase: fadB (MAF_08690).
(3) (S)-3-Hydroxyhexadecanoyl-CoA <=> 3-Oxopalmitoyl-CoA. (S)-3-Hydroxyhexadecanoyl-CoA + NAD+ <=> 3-Oxopalmitoyl-CoA + NADH + H+ (R04737, EC 1.1.1.35). Catalysed by 3-hydroxyacyl-CoA dehydrogenase / enoyl-CoA hydratase / 3-hydroxybutyryl-CoA epimerase: fadB.
(4) 3-Oxopalmitoyl-CoA <=> Tetradecanoyl-CoA + Acetyl-CoA. Tetradecanoyl-CoA + Acetyl-CoA <=> CoA + 3-Oxopalmitoyl-CoA (R03991, EC 2.3.1.16). Catalysed by acetyl-CoA acyltransferase: fadA5 (MAF_35580), fadA6 (MAF_35680), ltp1 (MAF_27950).
(5) Tetradecanoyl-CoA => trans-Tetradec-2-enoyl-CoA. Tetradecanoyl-CoA + FAD <=> trans-Tetradec-2-enoyl-CoA + FADH2 (R03990, EC 1.3.8.7, 1.3.8.8). Catalysed by acyl-CoA dehydrogenase: fadE1, fadE2, fadE4, fadE13, fadE23; long-chain-acyl-CoA dehydrogenase: fadE20.
(6) trans-Tetradec-2-enoyl-CoA <=> (S)-3-Hydroxytetradecanoyl-CoA. (S)-3-Hydroxytetradecanoyl-CoA <=> trans-Tetradec-2-enoyl-CoA + H2O (R04740, EC 4.2.1.17). Catalysed by enoyl-CoA hydratase: echA8, echA12, echA13, echA14, echA17, echA20; 3-hydroxyacyl-CoA dehydrogenase / enoyl-CoA hydratase / 3-hydroxybutyryl-CoA epimerase: fadB.
(7) (S)-3-Hydroxytetradecanoyl-CoA <=> 3-Oxotetradecanoyl-CoA. (S)-3-Hydroxytetradecanoyl-CoA + NAD+ <=> 3-Oxotetradecanoyl-CoA + NADH (R04739, EC 1.1.1.35). Catalysed by 3-hydroxyacyl-CoA dehydrogenase / enoyl-CoA hydratase / 3-hydroxybutyryl-CoA epimerase: fadB.
(8) 3-Oxotetradecanoyl-CoA <=> Lauroyl-CoA + Acetyl-CoA. Lauroyl-CoA + Acetyl-CoA <=> CoA + 3-Oxotetradecanoyl-CoA (R03858, EC 2.3.1.16). Catalysed by acetyl-CoA acyltransferase: fadA5, fadA6, ltp1.
(9) Lauroyl-CoA => 2-trans-Dodecenoyl-CoA. Lauroyl-CoA + FAD <=> 2-trans-Dodecenoyl-CoA + FADH2 (R03857, EC 1.3.8.7, 1.3.8.8). Catalysed by acyl-CoA dehydrogenase: fadE1, fadE2, fadE4, fadE13, fadE23; long-chain-acyl-CoA dehydrogenase: fadE20.
(10) 2-trans-Dodecenoyl-CoA <=> (S)-3-Hydroxydodecanoyl-CoA. (S)-3-Hydroxydodecanoyl-CoA <=> 2-trans-Dodecenoyl-CoA + H2O (R04170, EC 4.2.1.17). Catalysed by enoyl-CoA hydratase: echA8, echA12, echA13, echA14, echA17, echA20; 3-hydroxyacyl-CoA dehydrogenase / enoyl-CoA hydratase / 3-hydroxybutyryl-CoA epimerase: fadB.
(11) (S)-3-Hydroxydodecanoyl-CoA <=> 3-Oxododecanoyl-CoA. (S)-3-Hydroxydodecanoyl-CoA + NAD+ <=> 3-Oxododecanoyl-CoA + NADH + H+ (R04741, EC 1.1.1.35). Catalysed by 3-hydroxyacyl-CoA dehydrogenase / enoyl-CoA hydratase / 3-hydroxybutyryl-CoA epimerase: fadB.
(12) 3-Oxododecanoyl-CoA <=> Decanoyl-CoA + Acetyl-CoA. Decanoyl-CoA + Acetyl-CoA <=> CoA + 3-Oxododecanoyl-CoA (R04742, EC 2.3.1.16). Catalysed by acetyl-CoA acyltransferase: fadA5, fadA6, ltp1.
(13) Decanoyl-CoA => trans-Dec-2-enoyl-CoA. Decanoyl-CoA + FAD <=> trans-Dec-2-enoyl-CoA + FADH2 (R04754, EC 1.3.8.7, 1.3.8.8). Catalysed by acyl-CoA dehydrogenase: fadE1, fadE2, fadE4, fadE13, fadE23; long-chain-acyl-CoA dehydrogenase: fadE20.
(14) trans-Dec-2-enoyl-CoA <=> (S)-Hydroxydecanoyl-CoA. (S)-Hydroxydecanoyl-CoA <=> trans-Dec-2-enoyl-CoA + H2O (R04744, EC 4.2.1.17). Catalysed by enoyl-CoA hydratase: echA8, echA12, echA13, echA14, echA17, echA20; 3-hydroxyacyl-CoA dehydrogenase / enoyl-CoA hydratase / 3-hydroxybutyryl-CoA epimerase: fadB.
(15) (S)-Hydroxydecanoyl-CoA <=> 3-Oxodecanoyl-CoA. Reaction R04743. No gene is listed for this step.
(16) 3-Oxodecanoyl-CoA <=> Octanoyl-CoA + Acetyl-CoA. Octanoyl-CoA + Acetyl-CoA <=> CoA + 3-Oxodecanoyl-CoA (R03778, EC 2.3.1.16). Catalysed by acetyl-CoA acyltransferase: fadA5, fadA6, ltp1.
(17) Octanoyl-CoA => trans-Oct-2-enoyl-CoA. Octanoyl-CoA + FAD <=> trans-Oct-2-enoyl-CoA + FADH2 (R03777, EC 1.3.8.7, 1.3.8.8). Catalysed by acyl-CoA dehydrogenase: fadE1, fadE2, fadE4, fadE13, fadE23; long-chain-acyl-CoA dehydrogenase: fadE20.
(18) trans-Oct-2-enoyl-CoA <=> (S)-3-Hydroxyoctanoyl-CoA. (S)-3-Hydroxyoctanoyl-CoA <=> trans-Oct-2-enoyl-CoA + H2O (R04746, EC 4.2.1.17). Catalysed by enoyl-CoA hydratase: echA8, echA12, echA13, echA14, echA17, echA20; 3-hydroxyacyl-CoA dehydrogenase / enoyl-CoA hydratase / 3-hydroxybutyryl-CoA epimerase: fadB.
(19) (S)-3-Hydroxyoctanoyl-CoA <=> 3-Oxooctanoyl-CoA. (S)-3-Hydroxyoctanoyl-CoA + NAD+ <=> 3-Oxooctanoyl-CoA + NADH + H+ (R04745, EC 1.1.1.35). Catalysed by 3-hydroxyacyl-CoA dehydrogenase / enoyl-CoA hydratase / 3-hydroxybutyryl-CoA epimerase: fadB.
(20) 3-Oxooctanoyl-CoA <=> Hexanoyl-CoA + Acetyl-CoA. Hexanoyl-CoA + Acetyl-CoA <=> CoA + 3-Oxooctanoyl-CoA (R04747, EC 2.3.1.16). Catalysed by acetyl-CoA acyltransferase: fadA5, fadA6, ltp1.
(21) Hexanoyl-CoA => trans-Hex-2-enoyl-CoA. Hexanoyl-CoA + FAD <=> trans-Hex-2-enoyl-CoA + FADH2 (R04751, EC 1.3.8.7, 1.3.8.8). Catalysed by acyl-CoA dehydrogenase: fadE1, fadE2, fadE4, fadE13, fadE23; long-chain-acyl-CoA dehydrogenase: fadE20.
(22) trans-Hex-2-enoyl-CoA <=> (S)-Hydroxyhexanoyl-CoA. (S)-Hydroxyhexanoyl-CoA <=> trans-Hex-2-enoyl-CoA + H2O (R04749, EC 4.2.1.17). Catalysed by enoyl-CoA hydratase: echA8, echA12, echA13, echA14, echA17, echA20; 3-hydroxyacyl-CoA dehydrogenase / enoyl-CoA hydratase / 3-hydroxybutyryl-CoA epimerase: fadB.
(23) (S)-Hydroxyhexanoyl-CoA <=> 3-Oxohexanoyl-CoA. (S)-Hydroxyhexanoyl-CoA + NAD+ <=> 3-Oxohexanoyl-CoA + NADH + H+ (R04748, EC 1.1.1.35). Catalysed by 3-hydroxyacyl-CoA dehydrogenase / enoyl-CoA hydratase / 3-hydroxybutyryl-CoA epimerase: fadB.
(24) 3-Oxohexanoyl-CoA <=> Butanoyl-CoA + Acetyl-CoA. Acetyl-CoA + Butanoyl-CoA <=> CoA + 3-Oxohexanoyl-CoA (R01177, EC 2.3.1.16, 2.3.1.9). Catalysed by acetyl-CoA C-acetyltransferase: fadA2 (MAF_02440), fadA (MAF_08680), MAF_09230, fadA3 (MAF_10870), fadA4 (MAF_13470), MAF_18890, ltp3 (MAF_35350), fadA5, fadA6; acetyl-CoA acyltransferase: fadA5, fadA6, ltp1.
(25) Butanoyl-CoA <=> Crotonoyl-CoA. Butanoyl-CoA + FAD <=> FADH2 + Crotonoyl-CoA (R01175, EC 1.3.8.7). Catalysed by acyl-CoA dehydrogenase: fadE1, fadE2, fadE4, fadE13, fadE23.
(26) Crotonoyl-CoA <=> (S)-3-Hydroxybutanoyl-CoA. (S)-3-Hydroxybutanoyl-CoA <=> Crotonoyl-CoA + H2O (R03026, EC 4.2.1.17). Catalysed by enoyl-CoA hydratase: echA8, echA12, echA13, echA14, echA17, echA20; 3-hydroxyacyl-CoA dehydrogenase / enoyl-CoA hydratase / 3-hydroxybutyryl-CoA epimerase: fadB.
(27) (S)-3-Hydroxybutanoyl-CoA <=> Acetoacetyl-CoA. (S)-3-Hydroxybutanoyl-CoA + NAD+ <=> Acetoacetyl-CoA + NADH + H+ (R01975, EC 1.1.1.35). Catalysed by 3-hydroxyacyl-CoA dehydrogenase / enoyl-CoA hydratase / 3-hydroxybutyryl-CoA epimerase: fadB.
(28) Acetoacetyl-CoA <=> Acetyl-CoA. 2 Acetyl-CoA <=> CoA + Acetoacetyl-CoA (R00238, EC 2.3.1.16, 2.3.1.9). Catalysed by acetyl-CoA C-acetyltransferase: fadA2, fadA, MAF_09230, fadA3, fadA4, MAF_18890, ltp3, fadA5, fadA6; acetyl-CoA acyltransferase: fadA5, fadA6, ltp1.

[Reaction sequence 3]
(1) Acetyl-CoA => Malonyl-CoA. ATP + Acetyl-CoA + HCO3- <=> ADP + Orthophosphate + Malonyl-CoA (R00742, EC 6.4.1.2). Catalysed by acetyl-CoA carboxylase carboxyl transferase subunit alpha: accD3 (MAF_09130); acetyl-CoA carboxylase biotin carboxyl carrier protein: TB7.3 (MAF_32300); acetyl-CoA/propionyl-CoA/long-chain acyl-CoA carboxylase, biotin carboxylase, biotin carboxyl carrier protein: accA3 (MAF_32960); acetyl-CoA/propionyl-CoA carboxylase carboxyl transferase subunit: accD6 (MAF_22580).
(2) Malonyl-CoA => Malonyl-[acyl-carrier protein]. Malonyl-CoA + Acyl-carrier protein <=> CoA + Malonyl-[acyl-carrier protein] (R01626, EC 2.3.1.39, 2.3.1.-). Catalysed by [acyl-carrier-protein] S-malonyltransferase: fabD2 (MAF_06580), fabD (MAF_22540); fatty acid synthase, bacteria type: fas.
(3) From the substrate of step 1: Acetyl-CoA => Acetyl-[acyl-carrier protein]. Acetyl-CoA + Acyl-carrier protein <=> CoA + Acetyl-[acyl-carrier protein] (R01624, EC 2.3.1.-). Catalysed by fatty acid synthase, bacteria type: fas.
(4) Acetyl-[acyl-carrier protein] + Malonyl-[acyl-carrier protein] => Acetoacetyl-[acp]. Reaction R04355 (fas), as in step 1 of reaction sequence 1.

[Further reactions]
- Hexadecanoyl-[acp] => 3-Oxostearoyl-[acp]. Hexadecanoyl-[acp] + Malonyl-[acyl-carrier protein] <=> 3-Oxostearoyl-[acp] + Acyl-carrier protein + CO2 (R07762, EC 2.3.1.-). Catalysed by fatty acid synthase, bacteria type: fas.
- 3-Oxostearoyl-[acp] => (3R)-3-Hydroxyoctadecanoyl-[acyl-carrier protein]. 3-Oxostearoyl-[acp] + NADPH + H+ <=> (3R)-3-Hydroxyoctadecanoyl-[acyl-carrier protein] + NADP+ (R07763, EC 1.1.1.100, 2.3.1.-). Catalysed by 3-oxoacyl-[acyl-carrier protein] reductase: fabG4, fabG2, MAF_35710; fatty acid synthase, bacteria type: fas.
- (3R)-3-Hydroxyoctadecanoyl-[acyl-carrier protein] => (2E)-Octadecenoyl-[acp]. (3R)-3-Hydroxyoctadecanoyl-[acyl-carrier protein] <=> (2E)-Octadecenoyl-[acp] + H2O (R07764, EC 2.3.1.-). Catalysed by fatty acid synthase, bacteria type: fas.
- (2E)-Octadecenoyl-[acp] => Octadecanoyl-[acyl-carrier protein]. (2E)-Octadecenoyl-[acp] + NADH + H+ <=> Octadecanoyl-[acyl-carrier protein] + NAD+ (R07765, EC 2.3.1.-). Catalysed by fatty acid synthase, bacteria type: fas.
- Links Octadecanoyl-[acyl-carrier protein] and Oleoyl-[acyl-carrier protein]. Octadecanoyl-[acyl-carrier protein] + 2 Reduced ferredoxin + Oxygen + 2 H+ <=> Oleoyl-[acyl-carrier protein] + 2 Oxidized ferredoxin + 2 H2O (R03370, EC 1.14.19.2). Catalysed by acyl-[acyl-carrier protein] desaturase: desA1 (MAF_08340); acyl-[acyl-carrier protein] desaturase: desA2 (MAF_11090).
- Hexadecanoyl-[acp] => Palmitoyl-CoA. Hexadecanoyl-[acp] + CoA <=> Palmitoyl-CoA + Acyl-carrier protein (R10700, EC 2.3.1.-). Catalysed by fatty acid synthase, bacteria type: fas.
- Links Stearoyl-CoA and Oleoyl-CoA. Stearoyl-CoA + NADPH + H+ + Oxygen <=> Oleoyl-CoA + NADP+ + 2 H2O (R12048, EC 1.14.19.-). Catalysed by NADPH-dependent stearoyl-CoA 9-desaturase: MAF_32410; stearoyl-CoA 9-desaturase NADPH oxidoreductase: MAF_32420.

The pathway described above: Fatty acid metabolism - Mycobacterium tuberculosis variant africanum
KEGG pathway maf01212
Class: Pathway map

[Modules complete in this genome]
- beta-Oxidation, acyl-CoA synthesis (M00086)
- Fatty acid biosynthesis, initiation (M00082)
- Fatty acid biosynthesis, elongation (M00083)
- beta-Oxidation (M00087)
